Glycolysis / Gluconeogenesis in an organism or community that the file does not name
Subsystem of SRR9219862.asm1 (Gibbons-Lab/2021_microbiome_course_data), a genome-scale metabolic model of an organism or community that the file does not name. It holds 32 reactions and 65 genes.
The model file names no subsystems; reactions are grouped by the subsystem or pathway that their identifiers have in BiGG, VMH, KEGG or MetaCyc, so a group may be only a fragment of its pathway.

1. 6-phospho-beta-glucosidase (6PHBG), EC 3.2.1.86
   H2O + Salicin 6-phosphate <-> 2-(Hydroxymethyl)phenol + D-Glucose 6-phosphate  (cytosol)
   Genes: k141_595_56

2. Glucose-6-phosphate phosphatase (G6PP), EC 3.1.3.58, 3.1.3.9
   D-Glucose 6-phosphate + H2O -> D-Glucose + Phosphate  (cytosol)
   Genes: k141_1080_58 or k141_89_57 or k141_903_99

3. GalMr_2
   Alpha D-glucose <-> D-Glucose  (cytosol)

4. Hexokinase (D-glucose:ATP) (HEX1), EC 2.7.1.1, 2.7.1.2
   ATP + D-Glucose -> ADP + D-Glucose 6-phosphate + H+  (cytosol)
   Genes: k141_1080_136 or k141_405_37 or k141_588_171 or k141_992_160

5. Glucose-6-phosphate isomerase (PGI), EC 5.3.1.9
   D-Glucose 6-phosphate <-> D-Fructose 6-phosphate  (cytosol)
   Genes: k141_330_23

6. Fructose 6-phosphate aldolase (F6PA), EC 4.1.2
   D-Fructose 6-phosphate <-> Dihydroxyacetone + Glyceraldehyde 3-phosphate  (cytosol)
   Genes: k141_358_24 or k141_903_96

7. Fructose-bisphosphate aldolase (FBA), EC 4.1.2.13
   D-Fructose 1,6-bisphosphate <-> Dihydroxyacetone phosphate + Glyceraldehyde 3-phosphate  (cytosol)
   Genes: k141_1100_16 or k141_1100_17 or k141_405_38 or k141_595_75 or k141_902_144 or k141_992_197 or k141_992_86

8. Triose-phosphate isomerase (TPI), EC 5.3.1.1
   Dihydroxyacetone phosphate <-> Glyceraldehyde 3-phosphate  (cytosol)
   Genes: k141_376_10 or k141_595_76

9. Glyceraldehyde-3-phosphate dehydrogenase (GAPD), EC 1.2.1.12, 1.2.1.59
   Glyceraldehyde 3-phosphate + NAD+ + Phosphate <-> 3-Phospho-D-glyceroyl phosphate + H+ + NADH  (cytosol)
   Genes: k141_399_35 or k141_595_77 or k141_902_138

10. Glyceraldehyde-3-phosphate dehydrogenase (NAD(P)+) (phosphorylating) (GAPDi_nadp), EC 1.2.1.13, 1.2.1.59
   3-Phospho-D-glyceroyl phosphate + H+ + NADPH -> Glyceraldehyde 3-phosphate + NADP+ + Phosphate  (cytosol)
   Genes: k141_399_35 or k141_595_77

11. GD3P2
   Glyceraldehyde 3-phosphate + H2O + NADP+ -> 3-Phospho-D-glycerate + 2 H+ + NADPH  (cytosol)
   Genes: k141_1080_184

12. Phosphoglycerate kinase (PGK), EC 2.7.2.3
   3-Phospho-D-glycerate + ATP <-> 3-Phospho-D-glyceroyl phosphate + ADP  (cytosol)
   Genes: k141_595_76

13. Phosphoglycerate mutase (PGM), EC 5.4.2.1, 5.4.2.11, 5.4.2.12
   D-Glycerate 2-phosphate <-> 3-Phospho-D-glycerate  (cytosol)
   Genes: k141_155_16 or k141_402_52 or k141_903_166

14. Glucose 6 phosphate isomerase (G6PI3), EC 5.3.1.9
   Beta D glucose 6 phosphate <-> D-Fructose 6-phosphate  (cytosol)
   Genes: k141_330_23

15. Phosphofructokinase (PFK), EC 2.7.1.11
   ATP + D-Fructose 6-phosphate -> ADP + D-Fructose 1,6-bisphosphate + H+  (cytosol)
   Genes: k141_376_13 or k141_902_192 or (k141_376_13 and k141_902_192)

16. Fructose-bisphosphatase (FBP), EC 3.1.3.11
   D-Fructose 1,6-bisphosphate + H2O -> D-Fructose 6-phosphate + Phosphate  (cytosol)
   Genes: k141_1080_310 or k141_342_41 or k141_376_4 or k141_435_56 or k141_435_73

17. Glucose-6-phosphateisomerase,glycosome (PGI1c)
   Alpha-D-glucose 6 phosphate <-> D-Fructose 6-phosphate  (cytosol)
   Genes: k141_330_23

18. Alcohol dehydrogenase (ethanol, NADP) (ALCD2y), EC 1.1.1.1, 1.1.1.184, 1.1.1.2, 1.1.1.21, 1.1.1.71
   Ethanol + NADP+ <-> Acetaldehyde + H+ + NADPH  (cytosol)
   Genes: k141_1080_316 or k141_1218_9 or k141_759_5 or k141_834_87 or k141_901_37

19. Enolase (ENO), EC 4.2.1.11
   D-Glycerate 2-phosphate <-> H2O + Phosphoenolpyruvate  (cytosol)
   Genes: k141_144_2 or k141_732_3

20. Pyruvate kinase (PYK), EC 2.7.1.40
   ADP + H+ + Phosphoenolpyruvate -> ATP + Pyruvate  (cytosol)
   Genes: k141_588_147 or k141_902_240 or k141_902_68

21. L-lactate dehydrogenase (LDH_L), EC 1.1.1.27
   L-Lactate + NAD+ <-> H+ + NADH + Pyruvate  (cytosol)
   Genes: k141_402_45 or k141_992_173

22. Pyruvate dehydrogenase (PDH), EC 1.2.1.51, 1.2.4.1, 1.8.1.4, 2.3.1.12
   CoA + NAD+ + Pyruvate -> Acetyl-CoA + CO2 + NADH  (cytosol)
   Genes: k141_783_6 or (k141_330_56 and k141_783_6) or (k141_330_57 and k141_783_5) or (k141_41_23 and k141_783_5) or (k141_783_4 and k141_783_5) or (k141_783_5 and k141_783_6) or (k141_330_57 and k141_783_4 and k141_783_5) or (k141_41_23 and k141_783_4 and k141_783_5) or (k141_783_4 and k141_783_5 and k141_783_6)

23. Pyruvate-ferredoxin oxidoreductase (POR_syn), EC 1.2.7.1, 1.2.7.11
   CoA + 2 Oxidized ferredoxin + Pyruvate -> Acetyl-CoA + CO2 + 2 Reduced ferredoxin + H+  (cytosol)
   Genes: k141_1208_109

24. Phosphoenolpyruvate synthase (PPS), EC 2.7.9.2
   ATP + H2O + Pyruvate -> AMP + 2 H+ + Phosphoenolpyruvate + Phosphate  (cytosol)
   Genes: k141_902_212

25. Glucose-1-phosphatase (G1PP), EC 3.1.3.10
   D-Glucose 1-phosphate + H2O -> D-Glucose + Phosphate  (cytosol)
   Genes: k141_1080_58 or k141_342_41 or k141_376_44

26. Glucose-1-phosphatase (G1PPpp), EC 3.1.3.10
   D-Glucose 1-phosphate + H2O -> D-Glucose + Phosphate  (periplasm)
   Genes: k141_588_61 or k141_75_17

27. Glycine-cleavage complex (GCCc), EC 1.8.1.4
   Dihydrolipolprotein H2S2X + NAD+ -> H+ + Lipoylprotein S2X + NADH  (cytosol)
   Genes: k141_330_57 or k141_41_23 or (k141_358_41 and k141_783_6) or (k141_595_57 and k141_595_58 and k141_783_6)

28. Glucose-1-phosphate adenylyltransferase (GLGC), EC 2.7.7.27
   ATP + D-Glucose 1-phosphate + H+ -> ADPglucose + Diphosphate  (cytosol)
   Genes: k141_166_77 or k141_715_96

29. Glucokinase/hexokinase (glc-A) (GLUKA_1)
   ATP + Alpha D-glucose -> ADP + Alpha-D-glucose 6 phosphate + H+  (cytosol)
   Genes: k141_588_171

30. Phosphoenolpyruvate carboxykinase (GTP) (PEPCK_re), EC 4.1.1.32
   GTP + Oxaloacetate -> CO2 + GDP + Phosphoenolpyruvate  (cytosol)
   Genes: k141_715_60

31. 1,4-alpha-glucan branching enzyme (glycogen -> bglycogen) (GLBRAN2), EC 2.4.1.18
   Glycogen C6H10O5 -> Branching glycogen  (cytosol)
   Genes: k141_715_98

32. Glycogen debranching enzyme (bglycogen -> glycogen) (GLDBRAN2), EC 2.4.1.18
   Branching glycogen -> Glycogen C6H10O5  (cytosol)
   Genes: k141_715_97

Genes: k141_595_56, k141_1080_316, k141_1218_9, k141_759_5, k141_834_87, k141_901_37, k141_144_2, k141_732_3, k141_358_24, k141_903_96, k141_1100_16, k141_1100_17, k141_405_38, k141_595_75, k141_902_144, k141_992_197, k141_992_86, k141_1080_310, k141_342_41, k141_376_4, k141_435_56, k141_435_73, k141_1080_58, k141_376_44, k141_588_61, k141_75_17, k141_330_23, k141_89_57, k141_903_99, k141_399_35, k141_595_77, k141_902_138, k141_330_57, k141_41_23, k141_358_41, k141_783_6, k141_595_57, k141_595_58, k141_1080_184, k141_715_98, k141_715_97, k141_166_77, k141_715_96, k141_588_171, k141_1080_136, k141_405_37, k141_992_160, k141_402_45, k141_992_173, k141_330_56, k141_783_5, k141_783_4, k141_715_60, k141_376_13, k141_902_192, k141_595_76, k141_155_16, k141_402_52, k141_903_166, k141_1208_109, k141_902_212, k141_588_147, k141_902_240, k141_902_68, k141_376_10